# Nitrogen metabolism - Rhodococcus sp. B7740
KEGG pathway rhb00910
Organism: Rhodococcus sp. B7740 (Prokaryotes > Bacteria > Actinomycetota > Rhodococcus)
Derived from the reference map by orthology, which does not show that the pathway is active here.
Class: Metabolism > Energy metabolism

The biological process of the nitrogen cycle is a complex interplay among different microorganisms catalyzing different reactions, where nitrogen is found in various oxidation states ranging from +5 in nitrate to -3 in ammonia. The core nitrogen cycle involves four reduction pathways and two oxidation pathways. Nitrogen fixation is the process of reducing atmospheric molecular nitrogen to ammonia, a biologically useful reduced form incorporated into amino acids and other vital compounds. The ability of fixing atmospheric nitrogen by the nitrogenase enzyme complex is present in restricted prokaryotes (diazotrophs). The other reduction pathways are assimilatory nitrate reduction and dissimilatory nitrate reduction both for conversion to ammonia, and denitrification. Denitrification is a respiration in which nitrate or nitrite is reduced as a terminal electron acceptor under low oxygen or anoxic conditions, producing gaseous nitrogen compounds (N2, NO and N2O) to the atmosphere. The two oxidation pathways are nitrification and anaerobic ammonium oxidation (anammox). Nitrification is the oxidation of ammonia (NH3) with oxygen into nitrite followed by the oxidation of nitrite into nitrate. The first step is performed by ammonia-oxidizing microorganisms (e.g., Nitrosomonas and Nitrosococcus) and the second step by nitrite-oxidizing microorganisms (e.g., Nitrobacter). Anammox is a biochemical process of oxidizing ammonium (NH4+) into dinitrogen gas (N2) using nitrite as an electron acceptor. It occurs in the anammoxosome, a membrane bound compartment inside the cytoplasm, of anammox bacteria (e.g., Planctomycetes).

## Assimilatory nitrate reduction, nitrate => ammonia (module M00531, partly present)
1. Nitrate => Nitrite. Reaction R00791 or R00794 or R00796 or R00798. No gene is listed for this step.
2. Nitrite => Ammonia. Ammonia + 3 NAD+ + 2 H2O <=> Nitrite + 3 NADH + 3 H+ (R00787, EC 1.7.1.15, 1.7.1.4). Catalysed by nitrite reductase (NADH) large subunit: NY08_1628; nitrite reductase (NADH) small subunit: NY08_1627; nitrite reductase [NAD(P)H] small subunit: NY08_1025; nitrite reductase [NAD(P)H] large subunit: NY08_1024. Alternatively: Ammonia + 3 NADP+ + 2 H2O <=> Nitrite + 3 NADPH + 3 H+ (R00789, EC 1.7.1.4). Catalysed by nitrite reductase [NAD(P)H] small subunit: NY08_1025; nitrite reductase [NAD(P)H] large subunit: NY08_1024.

## Further reactions
  Ammonia => L-Glutamine. ATP + L-Glutamate + Ammonia <=> ADP + Orthophosphate + L-Glutamine (R00253, EC 6.3.1.2). Catalysed by glutamine synthetase: NY08_624, NY08_630, NY08_2736, NY08_1893.
  L-Glutamate <=> Ammonia. L-Glutamate + NAD+ + H2O <=> 2-Oxoglutarate + Ammonia + NADH + H+ (R00243, EC 1.4.1.2). Catalysed by glutamate dehydrogenase: NY08_362.
  L-Glutamate <=> Ammonia. L-Glutamate + NADP+ + H2O <=> 2-Oxoglutarate + Ammonia + NADPH + H+ (R00248, EC 1.4.1.13). Catalysed by glutamate synthase (NADPH) large chain: NY08_3704, NY08_782; glutamate synthase (NADPH) small chain: NY08_3705, NY08_783.
  L-Glutamine => L-Glutamate. 2 L-Glutamate + NADP+ <=> L-Glutamine + 2-Oxoglutarate + NADPH + H+ (R00114, EC 1.4.1.13). Catalysed by glutamate synthase (NADPH) large chain: NY08_3704, NY08_782; glutamate synthase (NADPH) small chain: NY08_3705, NY08_783.
  CO2 => HCO3-. HCO3- + H+ <=> CO2 + H2O (R10092, EC 4.2.1.1). Catalysed by carbonic anhydrase: NY08_3581, NY08_1592, NY08_4428.
  HCO3- + Cyanate => Carbamate. Cyanate + H+ + HCO3- <=> CO2 + Carbamate (R03546, EC 4.2.1.104). Catalysed by cyanate lyase: NY08_2834.
  2-Nitropropane => Nitrite. Ethylnitronate + Oxygen + Reduced FMN <=> Acetaldehyde + Nitrite + FMN + H2O (R00025, EC 1.13.12.16). Catalysed by nitronate monooxygenase: NY08_451.
  Formamide => Ammonia + Formate. Formamide + H2O <=> Formate + Ammonia (R00524, EC 3.5.1.49). Catalysed by formamidase: NY08_3816.
  Nitroalkane => Nitrite. Nitroalkane + H2O + Oxygen <=> Aldehyde + Nitrite + Hydrogen peroxide (R10388, EC 1.7.3.1). Catalysed by nitroalkane oxidase: NY08_1957.
  Nitroalkane => Nitrite. Nitroalkane + H2O + Oxygen <=> Ketone + Nitrite + Hydrogen peroxide (R10389, EC 1.7.3.1). Catalysed by nitroalkane oxidase: NY08_1957.

## Other genes on the map
  NY08_1629: Nitrate/nitrite transporter [K02575]
